ecMouseGEM_batch (ecModels, model): N-glycan metabolism (part 1 of 2)
Organism: an organism that the file does not name
202 reactions and 68 genes.

1. MA-R07301
   (alpha-D-Glucosyl)3-(alpha-D-mannosyl)8-beta-D-mannosyl-diacetylchitobiosyl-L-asparagine (protein) + 4 H2O => (alpha-D-mannosyl)7-beta-D-mannosyl-diacetylchitobiosyl-L-asparagine, isoform A (protein) + 3 glucose + mannose  (Golgi apparatus)

2. (arm)
   (alpha-D-mannosyl)7-beta-D-mannosyl-diacetylchitobiosyl-L-asparagine, isoform A (protein) + H2O => pmet_MA-R07310  (Golgi apparatus)
   Genes: Man1a or Man1a2 or Man1b1 or Man1c1

3. (No1)
   7.5075e-05 prot_P45700 [cytosol] + pmet_MA-R07310 [Golgi apparatus] => (alpha-D-mannosyl)6-beta-D-mannosyl-diacetylchitobiosyl-L-asparagine (protein) (A) [Golgi apparatus] + mannose [Golgi apparatus]
   Genes: Man1a

4. (arm)
   (alpha-D-mannosyl)6-beta-D-mannosyl-diacetylchitobiosyl-L-asparagine (protein) (A) + H2O => pmet_MA-R07315  (Golgi apparatus)
   Genes: Man1a or Man1a2 or Man1b1 or Man1c1

5. (No1)
   7.5075e-05 prot_P45700 [cytosol] + pmet_MA-R07315 [Golgi apparatus] => (alpha-D-mannosyl)5-beta-D-mannosyl-diacetylchitobiosyl-L-asparagine (protein) (C) [Golgi apparatus] + mannose [Golgi apparatus]
   Genes: Man1a

6. (arm)
   (alpha-D-mannosyl)5-beta-D-mannosyl-diacetylchitobiosyl-L-asparagine (protein) (C) + H2O => pmet_MA-R07320  (Golgi apparatus)
   Genes: Man1a or Man1a2 or Man1b1 or Man1c1

7. (No1)
   7.5075e-05 prot_P45700 [cytosol] + pmet_MA-R07320 [Golgi apparatus] => (alpha-D-mannosyl)4-beta-D-mannosyl-diacetylchitobiosyl-L-asparagine (protein) [Golgi apparatus] + mannose [Golgi apparatus]
   Genes: Man1a

8. (No1)
   (alpha-D-mannosyl)4-beta-D-mannosyl-diacetylchitobiosyl-L-asparagine (protein) [Golgi apparatus] + UDP-N-acetylglucosamine [Golgi apparatus] + 0.0034722 prot_P27808 [cytosol] => H+ [Golgi apparatus] + nm4masn [Golgi apparatus] + UDP [Golgi apparatus]
   Genes: Mgat1

9. (arm)
   2 H2O + nm4masn => pmet_MA-R07324  (Golgi apparatus)
   Genes: Man2a1 or Man2a2

10. (No1)
   pmet_MA-R07324 [Golgi apparatus] + 5.9481e-05 prot_P27046 [cytosol] => 2 mannose [Golgi apparatus] + nm2masn [Golgi apparatus]
   Genes: Man2a1

11. (No1)
   nm2masn [Golgi apparatus] + UDP-N-acetylglucosamine [Golgi apparatus] + 0.0034722 prot_Q921V5 [cytosol] => H+ [Golgi apparatus] + n2m2masn [Golgi apparatus] + UDP [Golgi apparatus]
   Genes: Mgat2

12. (No1)
   n2m2masn [Golgi apparatus] + UDP-N-acetylglucosamine [Golgi apparatus] + 0.0034722 prot_Q10470 [cytosol] => H+ [Golgi apparatus] + n2m2nmasn [Golgi apparatus] + UDP [Golgi apparatus]
   Genes: Mgat3

13. (arm)
   n2m2masn + UDP-N-acetylglucosamine => pmet_MA-R07327  (Golgi apparatus)
   Genes: Mgat4a or Mgat4b or Mgat4c

14. (No1)
   pmet_MA-R07327 [Golgi apparatus] + 0.0034722 prot_Q812G0 [cytosol] => G00020 [Golgi apparatus] + H+ [Golgi apparatus] + UDP [Golgi apparatus]
   Genes: Mgat4a

15. (No1)
   G00020 [Golgi apparatus] + UDP-N-acetylglucosamine [Golgi apparatus] + 0.0034722 prot_Q8R4G6 [cytosol] => G00021 [Golgi apparatus] + H+ [Golgi apparatus] + UDP [Golgi apparatus]
   Genes: Mgat5

16. (No1)
   G00021 [Golgi apparatus] + UDP-N-acetylglucosamine [Golgi apparatus] + 0.0034722 prot_Q9D306 [cytosol] => G00022 [Golgi apparatus] + H+ [Golgi apparatus] + UDP [Golgi apparatus]
   Genes: Mgat4c

17. (No2)
   pmet_MA-R07327 [Golgi apparatus] + 0.0034722 prot_Q812F8 [cytosol] => G00020 [Golgi apparatus] + H+ [Golgi apparatus] + UDP [Golgi apparatus]
   Genes: Mgat4b

18. (No3)
   pmet_MA-R07327 [Golgi apparatus] + 0.0034722 prot_Q9D306 [cytosol] => G00020 [Golgi apparatus] + H+ [Golgi apparatus] + UDP [Golgi apparatus]
   Genes: Mgat4c

19. (No1)
   GDP-L-fucose [Golgi apparatus] + n2m2masn [Golgi apparatus] + 0.00061728 prot_Q9WTS2 [cytosol] => fn2m2masn [Golgi apparatus] + GDP [Golgi apparatus] + H+ [Golgi apparatus]
   Genes: Fut8

20. (arm)
   fn2m2masn + 2 UDP-galactose => pmet_MA-R07333  (Golgi apparatus)
   Genes: B4galt1 or B4galt2 or B4galt3 or B4galt5

21. (No1)
   1.0923e-07 prot_P15535 [cytosol] + pmet_MA-R07333 [Golgi apparatus] => 2 H+ [Golgi apparatus] + l2fn2m2masn [Golgi apparatus] + 2 UDP [Golgi apparatus]
   Genes: B4galt1

22. (arm)
   2 CMP-N-acetylneuraminate + l2fn2m2masn => pmet_MA-R07334  (Golgi apparatus)
   Genes: St6gal1 or St6gal2

23. (No1)
   pmet_MA-R07334 [Golgi apparatus] + 0.00094162 prot_Q64685 [cytosol] => 2 CMP [Golgi apparatus] + 2 H+ [Golgi apparatus] + PA6 [Golgi apparatus]
   Genes: St6gal1

24. (No2)
   pmet_MA-R07334 [Golgi apparatus] + 0.00094162 prot_Q76K27 [cytosol] => 2 CMP [Golgi apparatus] + 2 H+ [Golgi apparatus] + PA6 [Golgi apparatus]
   Genes: St6gal2

25. (No2)
   1.0923e-07 prot_Q9Z2Y2 [cytosol] + pmet_MA-R07333 [Golgi apparatus] => 2 H+ [Golgi apparatus] + l2fn2m2masn [Golgi apparatus] + 2 UDP [Golgi apparatus]
   Genes: B4galt2

26. (No3)
   pmet_MA-R07333 [Golgi apparatus] + 1.0923e-07 prot_Q91YY2 [cytosol] => 2 H+ [Golgi apparatus] + l2fn2m2masn [Golgi apparatus] + 2 UDP [Golgi apparatus]
   Genes: B4galt3

27. (No4)
   1.0923e-07 prot_Q9JMK0 [cytosol] + pmet_MA-R07333 [Golgi apparatus] => 2 H+ [Golgi apparatus] + l2fn2m2masn [Golgi apparatus] + 2 UDP [Golgi apparatus]
   Genes: B4galt5

28. (arm)
   n2m2masn + UDP-N-acetylglucosamine => pmet_MA-R08693  (Golgi apparatus)
   Genes: Mgat4a or Mgat4b or Mgat4c

29. (No1)
   0.0034722 prot_Q812G0 [cytosol] + pmet_MA-R08693 [Golgi apparatus] => H+ [Golgi apparatus] + n3m2masn [Golgi apparatus] + UDP [Golgi apparatus]
   Genes: Mgat4a

30. (No1)
   n3m2masn [Golgi apparatus] + UDP-N-acetylglucosamine [Golgi apparatus] + 0.0034722 prot_Q8R4G6 [cytosol] => H+ [Golgi apparatus] + n4m2masn [Golgi apparatus] + UDP [Golgi apparatus]
   Genes: Mgat5

31. MA-R08695
   n4m2masn + UDP-N-acetylglucosamine => H+ + n5m2masn + UDP  (Golgi apparatus)

32. (No2)
   0.0034722 prot_Q812F8 [cytosol] + pmet_MA-R08693 [Golgi apparatus] => H+ [Golgi apparatus] + n3m2masn [Golgi apparatus] + UDP [Golgi apparatus]
   Genes: Mgat4b

33. (No3)
   0.0034722 prot_Q9D306 [cytosol] + pmet_MA-R08693 [Golgi apparatus] => H+ [Golgi apparatus] + n3m2masn [Golgi apparatus] + UDP [Golgi apparatus]
   Genes: Mgat4c

34. (No2)
   pmet_MA-R07324 [Golgi apparatus] + 5.9481e-05 prot_Q8BRK9 [cytosol] => 2 mannose [Golgi apparatus] + nm2masn [Golgi apparatus]
   Genes: Man2a2

35. (No2)
   7.5075e-05 prot_P39098 [cytosol] + pmet_MA-R07320 [Golgi apparatus] => (alpha-D-mannosyl)4-beta-D-mannosyl-diacetylchitobiosyl-L-asparagine (protein) [Golgi apparatus] + mannose [Golgi apparatus]
   Genes: Man1a2

36. (No3)
   7.5075e-05 prot_A2AJ15 [cytosol] + pmet_MA-R07320 [Golgi apparatus] => (alpha-D-mannosyl)4-beta-D-mannosyl-diacetylchitobiosyl-L-asparagine (protein) [Golgi apparatus] + mannose [Golgi apparatus]
   Genes: Man1b1

37. (No2)
   7.5075e-05 prot_P39098 [cytosol] + pmet_MA-R07315 [Golgi apparatus] => (alpha-D-mannosyl)5-beta-D-mannosyl-diacetylchitobiosyl-L-asparagine (protein) (C) [Golgi apparatus] + mannose [Golgi apparatus]
   Genes: Man1a2

38. (No3)
   7.5075e-05 prot_A2AJ15 [cytosol] + pmet_MA-R07315 [Golgi apparatus] => (alpha-D-mannosyl)5-beta-D-mannosyl-diacetylchitobiosyl-L-asparagine (protein) (C) [Golgi apparatus] + mannose [Golgi apparatus]
   Genes: Man1b1

39. (No2)
   7.5075e-05 prot_P39098 [cytosol] + pmet_MA-R07310 [Golgi apparatus] => (alpha-D-mannosyl)6-beta-D-mannosyl-diacetylchitobiosyl-L-asparagine (protein) (A) [Golgi apparatus] + mannose [Golgi apparatus]
   Genes: Man1a2

40. (No3)
   7.5075e-05 prot_A2AJ15 [cytosol] + pmet_MA-R07310 [Golgi apparatus] => (alpha-D-mannosyl)6-beta-D-mannosyl-diacetylchitobiosyl-L-asparagine (protein) (A) [Golgi apparatus] + mannose [Golgi apparatus]
   Genes: Man1b1

41. (arm)
   (alpha-D-mannosyl)7-beta-D-mannosyl-diacetylchitobiosyl-L-asparagine, isoform A (protein) + H2O => pmet_MA-R07313  (Golgi apparatus)
   Genes: Man1a or Man1a2 or Man1b1 or Man1c1

42. (No1)
   7.5075e-05 prot_P45700 [cytosol] + pmet_MA-R07313 [Golgi apparatus] => (alpha-D-mannosyl)6-beta-D-mannosyl-diacetylchitobiosyl-L-asparagine (protein) (C) [Golgi apparatus] + mannose [Golgi apparatus]
   Genes: Man1a

43. (arm)
   (alpha-D-mannosyl)6-beta-D-mannosyl-diacetylchitobiosyl-L-asparagine (protein) (C) + H2O => pmet_MA-R07319  (Golgi apparatus)
   Genes: Man1a or Man1a2 or Man1b1 or Man1c1

44. (No1)
   7.5075e-05 prot_P45700 [cytosol] + pmet_MA-R07319 [Golgi apparatus] => (alpha-D-mannosyl)5-beta-D-mannosyl-diacetylchitobiosyl-L-asparagine (protein) (C) [Golgi apparatus] + mannose [Golgi apparatus]
   Genes: Man1a

45. (No2)
   7.5075e-05 prot_P39098 [cytosol] + pmet_MA-R07319 [Golgi apparatus] => (alpha-D-mannosyl)5-beta-D-mannosyl-diacetylchitobiosyl-L-asparagine (protein) (C) [Golgi apparatus] + mannose [Golgi apparatus]
   Genes: Man1a2

46. (No3)
   7.5075e-05 prot_A2AJ15 [cytosol] + pmet_MA-R07319 [Golgi apparatus] => (alpha-D-mannosyl)5-beta-D-mannosyl-diacetylchitobiosyl-L-asparagine (protein) (C) [Golgi apparatus] + mannose [Golgi apparatus]
   Genes: Man1b1

47. (No2)
   7.5075e-05 prot_P39098 [cytosol] + pmet_MA-R07313 [Golgi apparatus] => (alpha-D-mannosyl)6-beta-D-mannosyl-diacetylchitobiosyl-L-asparagine (protein) (C) [Golgi apparatus] + mannose [Golgi apparatus]
   Genes: Man1a2

48. (No3)
   7.5075e-05 prot_A2AJ15 [cytosol] + pmet_MA-R07313 [Golgi apparatus] => (alpha-D-mannosyl)6-beta-D-mannosyl-diacetylchitobiosyl-L-asparagine (protein) (C) [Golgi apparatus] + mannose [Golgi apparatus]
   Genes: Man1b1

49. MA-R07302
   (alpha-D-Glucosyl)2-(alpha-D-mannosyl)8-beta-D-mannosyl-diacetylchitobiosyl-L-asparagine (protein) + 3 H2O => (alpha-D-mannosyl)7-beta-D-mannosyl-diacetylchitobiosyl-L-asparagine, isoform A (protein) + 2 glucose + mannose  (Golgi apparatus)

50. MA-R07303
   (alpha-D-Glucosyl)-(alpha-D-mannosyl)8-beta-D-mannosyl-diacetylchitobiosyl-L-asparagine (protein) + 2 H2O => (alpha-D-mannosyl)7-beta-D-mannosyl-diacetylchitobiosyl-L-asparagine, isoform A (protein) + glucose + mannose  (Golgi apparatus)

51. MA-R07304
   glucosyl-(alpha-D-mannosyl)7-beta-D-mannosyl-diacetylchitobiosyl-L-asparagine, isoform C (protein) + 2 H2O => (alpha-D-mannosyl)6-beta-D-mannosyl-diacetylchitobiosyl-L-asparagine (protein) (C) + glucose + mannose  (Golgi apparatus)

52. MA-R07305
   glucosyl-(alpha-D-mannosyl)7-beta-D-mannosyl-diacetylchitobiosyl-L-asparagine, isoform B (protein) + 2 H2O => (alpha-D-mannosyl)6-beta-D-mannosyl-diacetylchitobiosyl-L-asparagine (protein) (B2) + glucose + mannose  (Golgi apparatus)

53. (arm)
   (alpha-D-mannosyl)6-beta-D-mannosyl-diacetylchitobiosyl-L-asparagine (protein) (B2) + H2O => pmet_MA-R07317  (Golgi apparatus)
   Genes: Man1a or Man1a2 or Man1b1 or Man1c1

54. (No1)
   7.5075e-05 prot_P45700 [cytosol] + pmet_MA-R07317 [Golgi apparatus] => (alpha-D-mannosyl)5-beta-D-mannosyl-diacetylchitobiosyl-L-asparagine (protein) (B1) [Golgi apparatus] + mannose [Golgi apparatus]
   Genes: Man1a

55. (arm)
   (alpha-D-mannosyl)5-beta-D-mannosyl-diacetylchitobiosyl-L-asparagine (protein) (B1) + H2O => pmet_MA-R07321  (Golgi apparatus)
   Genes: Man1a or Man1a2 or Man1b1 or Man1c1

56. (No1)
   7.5075e-05 prot_P45700 [cytosol] + pmet_MA-R07321 [Golgi apparatus] => (alpha-D-mannosyl)4-beta-D-mannosyl-diacetylchitobiosyl-L-asparagine (protein) [Golgi apparatus] + mannose [Golgi apparatus]
   Genes: Man1a

57. (No2)
   7.5075e-05 prot_P39098 [cytosol] + pmet_MA-R07321 [Golgi apparatus] => (alpha-D-mannosyl)4-beta-D-mannosyl-diacetylchitobiosyl-L-asparagine (protein) [Golgi apparatus] + mannose [Golgi apparatus]
   Genes: Man1a2

58. (No3)
   7.5075e-05 prot_A2AJ15 [cytosol] + pmet_MA-R07321 [Golgi apparatus] => (alpha-D-mannosyl)4-beta-D-mannosyl-diacetylchitobiosyl-L-asparagine (protein) [Golgi apparatus] + mannose [Golgi apparatus]
   Genes: Man1b1

59. (No2)
   7.5075e-05 prot_P39098 [cytosol] + pmet_MA-R07317 [Golgi apparatus] => (alpha-D-mannosyl)5-beta-D-mannosyl-diacetylchitobiosyl-L-asparagine (protein) (B1) [Golgi apparatus] + mannose [Golgi apparatus]
   Genes: Man1a2

60. (No3)
   7.5075e-05 prot_A2AJ15 [cytosol] + pmet_MA-R07317 [Golgi apparatus] => (alpha-D-mannosyl)5-beta-D-mannosyl-diacetylchitobiosyl-L-asparagine (protein) (B1) [Golgi apparatus] + mannose [Golgi apparatus]
   Genes: Man1b1

61. (arm)
   (alpha-D-mannosyl)6-beta-D-mannosyl-diacetylchitobiosyl-L-asparagine (protein) (B2) + H2O => pmet_MA-R07318  (Golgi apparatus)
   Genes: Man1a or Man1a2 or Man1b1 or Man1c1

62. (No1)
   7.5075e-05 prot_P45700 [cytosol] + pmet_MA-R07318 [Golgi apparatus] => (alpha-D-mannosyl)5-beta-D-mannosyl-diacetylchitobiosyl-L-asparagine (protein) (B2) [Golgi apparatus] + mannose [Golgi apparatus]
   Genes: Man1a

63. (arm)
   (alpha-D-mannosyl)5-beta-D-mannosyl-diacetylchitobiosyl-L-asparagine (protein) (B2) + H2O => pmet_MA-R07322  (Golgi apparatus)
   Genes: Man1a or Man1a2 or Man1b1 or Man1c1

64. (No1)
   7.5075e-05 prot_P45700 [cytosol] + pmet_MA-R07322 [Golgi apparatus] => (alpha-D-mannosyl)4-beta-D-mannosyl-diacetylchitobiosyl-L-asparagine (protein) [Golgi apparatus] + mannose [Golgi apparatus]
   Genes: Man1a

65. (No2)
   7.5075e-05 prot_P39098 [cytosol] + pmet_MA-R07322 [Golgi apparatus] => (alpha-D-mannosyl)4-beta-D-mannosyl-diacetylchitobiosyl-L-asparagine (protein) [Golgi apparatus] + mannose [Golgi apparatus]
   Genes: Man1a2

66. (No3)
   7.5075e-05 prot_A2AJ15 [cytosol] + pmet_MA-R07322 [Golgi apparatus] => (alpha-D-mannosyl)4-beta-D-mannosyl-diacetylchitobiosyl-L-asparagine (protein) [Golgi apparatus] + mannose [Golgi apparatus]
   Genes: Man1b1

67. (No2)
   7.5075e-05 prot_P39098 [cytosol] + pmet_MA-R07318 [Golgi apparatus] => (alpha-D-mannosyl)5-beta-D-mannosyl-diacetylchitobiosyl-L-asparagine (protein) (B2) [Golgi apparatus] + mannose [Golgi apparatus]
   Genes: Man1a2

68. (No3)
   7.5075e-05 prot_A2AJ15 [cytosol] + pmet_MA-R07318 [Golgi apparatus] => (alpha-D-mannosyl)5-beta-D-mannosyl-diacetylchitobiosyl-L-asparagine (protein) (B2) [Golgi apparatus] + mannose [Golgi apparatus]
   Genes: Man1b1

69. MA-R07306
   glucosyl-(alpha-D-mannosyl)6-beta-D-mannosyl-diacetylchitobiosyl-L-asparagine (protein) + 2 H2O => (alpha-D-mannosyl)5-beta-D-mannosyl-diacetylchitobiosyl-L-asparagine (protein) (B1) + glucose + mannose  (Golgi apparatus)

70. Endomannosidase (Glc1Man-Producing), Golgi Apparatus
   (alpha-D-Glucosyl)-(alpha-D-mannosyl)8-beta-D-mannosyl-diacetylchitobiosyl-L-asparagine (protein) + H2O => (alpha-D-mannosyl)7-beta-D-mannosyl-diacetylchitobiosyl-L-asparagine, isoform A (protein) + Glucose-1,3-Mannose Oligosaccharide  (Golgi apparatus)

71. Endomannosidase (Glc2Man-Producing), Golgi Apparatus, EC 3.2.1.96
   (alpha-D-Glucosyl)2-(alpha-D-mannosyl)8-beta-D-mannosyl-diacetylchitobiosyl-L-asparagine (protein) + H2O => (alpha-D-mannosyl)7-beta-D-mannosyl-diacetylchitobiosyl-L-asparagine, isoform A (protein) + (2)[Glucose-1,3]-Mannose Oligosaccharide  (Golgi apparatus)

72. Endomannosidase (Glc3Man-Producing), Golgi Apparatus, EC 3.2.1.96
   (alpha-D-Glucosyl)3-(alpha-D-mannosyl)8-beta-D-mannosyl-diacetylchitobiosyl-L-asparagine (protein) + H2O => (alpha-D-mannosyl)7-beta-D-mannosyl-diacetylchitobiosyl-L-asparagine, isoform A (protein) + Glucose-1,2-(2)[Glucose-1,3]-Mannose Oligosaccharide  (Golgi apparatus)

73. Endomannosidase (M6Masnc-Producing), Golgi Apparatus, EC 3.2.1.96
   glucosyl-(alpha-D-mannosyl)7-beta-D-mannosyl-diacetylchitobiosyl-L-asparagine, isoform C (protein) + H2O => (alpha-D-mannosyl)6-beta-D-mannosyl-diacetylchitobiosyl-L-asparagine (protein) (C) + Glucose-1,3-Mannose Oligosaccharide  (Golgi apparatus)

74. Endomannosidase (M6Masnb2-Producing), Golgi Apparatus, EC 3.2.1.96
   glucosyl-(alpha-D-mannosyl)7-beta-D-mannosyl-diacetylchitobiosyl-L-asparagine, isoform B (protein) + H2O => (alpha-D-mannosyl)6-beta-D-mannosyl-diacetylchitobiosyl-L-asparagine (protein) (B2) + Glucose-1,3-Mannose Oligosaccharide  (Golgi apparatus)

75. Endomannosidase (M5Masnb1-Producing), Golgi Apparatus, EC 3.2.1.96
   glucosyl-(alpha-D-mannosyl)6-beta-D-mannosyl-diacetylchitobiosyl-L-asparagine (protein) + H2O => (alpha-D-mannosyl)5-beta-D-mannosyl-diacetylchitobiosyl-L-asparagine (protein) (B1) + Glucose-1,3-Mannose Oligosaccharide  (Golgi apparatus)

76. (No1)
   dolichyl-diphosphate + H2O + 1.2077e-05 prot_Q9JMF7 => dolichyl-phosphate + H+ + Pi  (cytosol)
   Genes: Dolpp1

77. (No1)
   dolichyl-phosphate + UDP-N-acetylglucosamine + 0.00017921 prot_P42867 => N-acetyl-D-glucosaminyldiphosphodolichol + UMP  (cytosol)
   Genes: Dpagt1

78. (arm)
   N-acetyl-D-glucosaminyldiphosphodolichol + UDP-N-acetylglucosamine => pmet_MA-R07265  (cytosol)
   Genes: Alg13 or Alg14

79. (No1)
   pmet_MA-R07265 + 0.0034722 prot_Q9D8C3 => H+ + N,N-chitobiosyldiphosphodolichol + UDP  (cytosol)
   Genes: Alg13

80. (No1)
   GDP-mannose + N,N-chitobiosyldiphosphodolichol + 95.7854 prot_Q921Q3 => beta-D-mannosyldiacetylchitobiosyldiphosphodolichol + GDP + H+  (cytosol)
   Genes: Alg1

81. (No1)
   beta-D-mannosyldiacetylchitobiosyldiphosphodolichol + GDP-mannose + 95.7854 prot_Q9DBE8 => alpha-D-mannosyl-beta-D-mannosyl-diacetylchitobiosyldiphosphodolichol + GDP + H+  (cytosol)
   Genes: Alg2

82. (No1)
   alpha-D-mannosyl-beta-D-mannosyl-diacetylchitobiosyldiphosphodolichol + GDP-mannose + 95.7854 prot_Q9DBE8 => G00005 + GDP + H+  (cytosol)
   Genes: Alg2

83. (No1)
   G00005 + GDP-mannose + 95.7854 prot_Q3TZM9 => G10526 + GDP + H+  (cytosol)
   Genes: Alg11

84. (No1)
   G10526 + GDP-mannose + 95.7854 prot_Q3TZM9 => G00006 + GDP + H+  (cytosol)
   Genes: Alg11

85. (No2)
   pmet_MA-R07265 + 0.0034722 prot_Q9D081 => H+ + N,N-chitobiosyldiphosphodolichol + UDP  (cytosol)
   Genes: Alg14

86. (arm)
   dolichyl-phosphate + GDP-mannose => pmet_MA-R07271  (cytosol)
   Genes: Alg12 or (Dpm1 and Dpm2 and Dpm3)

87. (No1)
   pmet_MA-R07271 + 95.7854 prot_Q8VDB2 => dolichyl-phosphate-D-mannose + GDP  (cytosol)
   Genes: Alg12

88. (No2)
   pmet_MA-R07271 + 95.7854 prot_O70152 + 95.7854 prot_Q9D1Q4 + 95.7854 prot_Q9Z324 => dolichyl-phosphate-D-mannose + GDP  (cytosol)
   Genes: Dpm1 and Dpm2 and Dpm3

89. UDPglucose:Dolichyl-Phosphate Beta-D-Glucosyltransferase (Liver) (No1)
   dolichyl-phosphate + UDP-glucose + 3.858e-06 prot_Q9DB25 => UDP + dolichyl-D-glucosyl-phosphate  (cytosol)
   Genes: Alg5

90. Dolichyl Beta-D-Glucosyl Phosphate Flippase (Liver)
   dolichyl-D-glucosyl-phosphate [cytosol] => dolichyl-D-glucosyl-phosphate [endoplasmic reticulum]

91. MA-R08692
   dolichyl-D-glucosyl-phosphate + H2O => dolichyl-phosphate + glucose + H+  (endoplasmic reticulum)

92. (No1)
   dolichyl-phosphate [endoplasmic reticulum] + H2O [endoplasmic reticulum] + 0.0034722 prot_Q3UGP8 [cytosol] => dolichol [endoplasmic reticulum] + Pi [endoplasmic reticulum]
   Genes: Alg10b

93. Dolichol Diffusion, Human (Uterus), EC 3.6.1.43
   dolichol [endoplasmic reticulum] => dolichol [cytosol]

94. Dolichol Diffusion, Human (Uterus) (reversible), EC 3.6.1.43
   dolichol [cytosol] => dolichol [endoplasmic reticulum]

95. (No1)
   CTP + dolichol + 3.5476e-09 prot_Q8R2Y3 => CDP + dolichyl-phosphate + H+  (cytosol)
   Genes: Dolk

96. (No1)
   dolichyl-phosphate [endoplasmic reticulum] + UDP-glucose [endoplasmic reticulum] + 3.858e-06 prot_Q9DB25 [cytosol] => dolichyl-D-glucosyl-phosphate [endoplasmic reticulum] + UDP [endoplasmic reticulum]
   Genes: Alg5

97. (No1)
   dolichyl-D-glucosyl-phosphate [endoplasmic reticulum] + G00007 [endoplasmic reticulum] + 0.0034722 prot_Q3TAE8 [cytosol] => dolichyl-phosphate [endoplasmic reticulum] + G10598 [endoplasmic reticulum] + H+ [endoplasmic reticulum]
   Genes: Alg6

98. (No1)
   dolichyl-D-glucosyl-phosphate [endoplasmic reticulum] + G10598 [endoplasmic reticulum] + 0.0034722 prot_Q6P8H8 [cytosol] => dolichyl-phosphate [endoplasmic reticulum] + G10599 [endoplasmic reticulum] + H+ [endoplasmic reticulum]
   Genes: Alg8

99. (arm)
   dolichyl-D-glucosyl-phosphate + G10599 => pmet_MA-R07281  (endoplasmic reticulum)
   Genes: Alg10b or Alg8

100. (No1)
   0.0034722 prot_Q3UGP8 [cytosol] + pmet_MA-R07281 [endoplasmic reticulum] => (Glc)3 (GlcNAc)2 (Man)9 (PP-Dol)1 [endoplasmic reticulum] + dolichyl-phosphate [endoplasmic reticulum] + H+ [endoplasmic reticulum]
   Genes: Alg10b

101. (arm)
   (Glc)3 (GlcNAc)2 (Man)9 (PP-Dol)1 + L-asparagine => pmet_MA-R07285  (endoplasmic reticulum)
   Genes: (Dad1 and Ddost and Rpn1 and Rpn2 and Stt3a) or (Dad1 and Ddost and Rpn1 and Rpn2 and Stt3b and Tusc3)

102. (No1)
   pmet_MA-R07285 [endoplasmic reticulum] + 0.00024582 prot_O54734 [cytosol] + 0.00024582 prot_P46978 [cytosol] + 0.00024582 prot_P61804 [cytosol] + 0.00024582 prot_Q91YQ5 [cytosol] + 0.00024582 prot_Q9DBG6 [cytosol] => (alpha-D-Glucosyl)3-(alpha-D-mannosyl)8-beta-D-mannosyl-diacetylchitobiosyl-L-asparagine (protein) [endoplasmic reticulum] + dolichyl-diphosphate [endoplasmic reticulum] + H+ [endoplasmic reticulum]
   Genes: Dad1 and Ddost and Rpn1 and Rpn2 and Stt3a